One subsystem of Path2Models BMID000000141327, a genome-scale metabolic model of Enterobacter aerogenes (strain ATCC 13048 / DSM 30053 / JCM 1235 / KCTC 2190 / NBRC 13534 / NCIMB 10102 / NCTC 10006): 36 reactions and 50 genes.
The model assigns no subsystems; reactions are grouped by the KEGG pathway of their KEGG reaction, so a group may be only a fragment of its pathway. Arrows are two-way because the pipeline did not curate directions.

reaction | equation | compartment | EC | gene rule | PMID
alpha-D-Glucose 6-phosphate ketol-isomerase | beta-D-fructofuranose 6-phosphate(2-) <=> alpha-D-glucose 6-phosphate(2-) | intracellular | 5.3.1.9 | EAE_08345 or MetaCyc_GHNA_1711_MONOMER | -
alpha-D-Glucose 1-phosphate 1,6-phosphomutase | alpha-D-glucose 6-phosphate(2-) <=> alpha-D-glucose 1-phosphate(2-) | intracellular | 5.4.2.10, 5.4.2.2, 5.4.2.5, 5.4.2.6, 5.4.2.8 | EAE_14060 or MetaCyc_GHNA_2871_MONOMER | -
UTP:alpha-D-glucose-1-phosphate uridylyltransferase | H(+) + diphosphate(3-) + UDP-D-glucose(2-) <=> H(+) + UTP (3-) + alpha-D-glucose 1-phosphate(2-) | intracellular | 2.7.7.9 | EAE_16880 or EAE_23550 or MetaCyc_GHNA_3443_MONOMER or MetaCyc_GHNA_4774_MONOMER | -
UDP-glucose glucophosphohydrolase | H2O + UDP-D-glucose(2-) <=> 2 H(+) + UMP(2-) + alpha-D-glucose 1-phosphate(2-) | intracellular | 3.6.1.45, 3.6.1.8, 3.6.1.9 | EAE_01960 | -
ATP:alpha-D-glucose-1-phosphate adenylyltransferase | H(+) + ATP + alpha-D-glucose 1-phosphate(2-) <=> diphosphate(3-) + ADP-D-glucose | intracellular | 2.7.7.27 | EAE_05385 or MetaCyc_GHNA_1092_MONOMER | -
ADP-glucose:1,4-alpha-D-glucan 4-alpha-D-glucosyltransferase | linear maltodextrin + ADP <=> ADP-D-glucose + linear maltodextrin | intracellular | 2.4.1.21 | EAE_05380 | -
1,4-alpha-D-Glucan:1,4-alpha-D-glucan 6-alpha-D-(1,4-alpha-D-glucano)-transferase | linear maltodextrin <=> starch | intracellular | 2.4.1.18 | EAE_05395 | -
1,4-alpha-D-Glucan glucanohydrolase | starch <=> starch + H2O | intracellular | 3.2.1.1 | EAE_06155 or EAE_23060 | -
1,4-alpha-D-Glucan:orthophosphate alpha-D-glucosyltransferase | linear maltodextrin + alpha-D-glucose 1-phosphate(2-) <=> starch + phosphate | intracellular | 2.4.1.1 | EAE_05345 or EAE_05375 | -
R09995 | alpha,alpha-trehalose <=> starch | intracellular | - | EAE_05390 | -
1,4-alpha-D-Glucan:1,4-alpha-D-glucan 4-alpha-D-glycosyltransferase | maltose <=> D-glucopyranose + linear maltodextrin | intracellular | 2.4.1.25 | EAE_05340 or EAE_12455 or EAE_14695 | -
alpha,alpha-Trehalose-6-phosphate phosphoglucohydrolase | H2O + alpha,alpha-trehalose 6-phosphate(2-) <=> D-glucopyranose + beta-D-glucose 6-phosphate(2-) | intracellular | 3.2.1.122, 3.2.1.93 | EAE_06940 or EAE_09690 | -
Maltose-6'-phosphate 6-phosphoglucohydrolase | H2O + maltose 6'-phosphate(2-) <=> D-glucopyranose + beta-D-glucose 6-phosphate(2-) | intracellular | 3.2.1.122 | EAE_06940 | -
beta-D-Glucose 1-phosphate 1,6-phosphomutase | beta-D-glucose 1-phosphate(2-) <=> beta-D-glucose 6-phosphate(2-) | intracellular | 5.4.2.6 | - | -
alpha,alpha-trehalose glucohydrolase | alpha,alpha-trehalose + H2O <=> 2 D-glucopyranose | intracellular | 3.2.1.28 | EAE_05845 or EAE_22070 | -
D-Glucose-1-phosphate:D-glucose-1-phosphate 6-phosphotransferase | alpha-D-glucose 1,6-bisphosphate(4-) + alpha-D-glucose <=> 2 alpha-D-glucose 1-phosphate(2-) | intracellular | 2.7.1.41 | EAE_15985 | -
ATP:alpha-D-glucose 6-phosphotransferase | H(+) + alpha-D-glucose 6-phosphate(2-) + ADP <=> ATP + alpha-D-glucose | intracellular | 2.7.1.1, 2.7.1.2 | EAE_00265 | -
sucrose alpha-glucohydrolase | sucrose + H2O <=> beta-D-fructofuranose + alpha-D-glucose | intracellular | 3.2.1.20, 3.2.1.21, 3.2.1.22, 3.2.1.26, 3.2.1.48 | EAE_12455 or EAE_14695 or EAE_02220 or EAE_15490 | -
D-Glucoside glucohydrolase | H2O + D-glucoside <=> a primary alcohol + alpha-D-glucose | intracellular | 3.2.1.21 | EAE_21380 or EAE_23815 | -
maltose glucohydrolase | maltose + H2O <=> 2 alpha-D-glucose | intracellular | 3.2.1.20 | EAE_12455 or EAE_14695 or EAE_05340 | -
alpha-D-Glucose 6-phosphate phosphohydrolase | H2O + alpha-D-glucose 6-phosphate(2-) <=> phosphate + alpha-D-glucose | intracellular | 3.1.3.9 | EAE_00265 | -
ATP:D-fructose 6-phosphotransferase | H(+) + ADP + beta-D-fructofuranose 6-phosphate(2-) <=> beta-D-fructofuranose + ATP | intracellular | 2.7.1.1, 2.7.1.4 | EAE_12420 or EAE_15500 or EAE_18970 or MetaCyc_GHNA_3163_MONOMER | -
Sucrose 6-phosphate fructohydrolase | H2O + Sucrose 6-phosphate <=> beta-D-fructofuranose + alpha-D-glucose 6-phosphate(2-) | intracellular | 3.2.1.26, 3.2.1.- | EAE_02220 or EAE_15490 | -
UDPglucose:D-glucose-6-phosphate 1-alpha-D-glucosyltransferase | H(+) + UDP + alpha,alpha-trehalose 6-phosphate(2-) <=> alpha-D-glucose 6-phosphate(2-) + UDP-D-glucose(2-) | intracellular | 2.4.1.15 | EAE_22940 or MetaCyc_GHNA_4646_MONOMER | -
UDP-glucose:NAD+ 6-oxidoreductase | H2O + UDP-D-glucose(2-) + 2 NAD(+) <=> 3 H(+) + 2 NADH(2-) + UDP-alpha-D-glucuronate(3-) | intracellular | 1.1.1.22 | EAE_23440 or MetaCyc_GHNA_4754_MONOMER | -
UDP-glucuronate 4-epimerase | UDP-alpha-D-galacturonate <=> UDP-alpha-D-glucuronate(3-) | intracellular | 5.1.3.6 | EAE_23435 | -
UDP-glucose:glycogen 4-alpha-D-glucosyltransferase | UDP + Cellulose <=> UDP-D-glucose(2-) + Cellulose | intracellular | 2.4.1.12 | EAE_05925 | -
1,4-beta-D-Glucan glucohydrolase | H2O + Cellulose <=> beta-D-glucose + Cellulose | intracellular | 3.2.1.21 | EAE_21380 or EAE_23815 | -
cellobiose glucohydrolase | H2O + cellobiose <=> 2 beta-D-glucose | intracellular | 3.2.1.21 | EAE_21380 or EAE_23815 | -
1,4-(1,3;1,4)-beta-D-Glucan 4-glucanohydrolase | H2O + Cellulose <=> cellobiose + Cellulose | intracellular | 3.2.1.4, 3.2.1.91 | EAE_05915 | -
Pectin pectylhydrolase | H2O + a pectin <=> methanol + Pectate | intracellular | 3.1.1.11 | EAE_14400 | -
Trehalose-6-phosphate phosphohydrolase | H2O + alpha,alpha-trehalose 6-phosphate(2-) <=> alpha,alpha-trehalose + phosphate | intracellular | 3.1.3.12 | EAE_22945 or MetaCyc_GHNA_4647_MONOMER | -
R02780 | 2 H(+) + alpha,alpha-trehalose 6-phosphate(2-) + Protein histidine <=> alpha,alpha-trehalose + Protein N(pi)-phospho-L-histidine | intracellular | 2.7.1.69 | EAE_00375 or EAE_09695 | -
Protein-N(pai)-phosphohistidine:sugar N(pai)-phosphotransferase | 2 H(+) + maltose 6'-phosphate(2-) + Protein histidine <=> maltose + Protein N(pi)-phospho-L-histidine | intracellular | 2.7.1.69 | EAE_00375 or EAE_18025 | -
sucrose-6F-phosphate phosphohydrolase | sucrose + phosphate <=> sucrose 6(F)-phosphate(2-) + H2O | intracellular | 3.1.3.24 | MetaCyc_GHNA_3161_MONOMER | -
D-xylose xylohydrolase | H2O + 1,4-beta-D-Xylan <=> D-xylose + 1,4-beta-D-Xylan | intracellular | 3.2.1.37 | EAE_20780 | -

Subsystem: Starch and sucrose metabolism